lactose degradation III in an organism or community that the file does not name
Subsystem of filtered-Reactions.tbl (DriesClose/Validation-PaRMMoSaHN), a genome-scale metabolic model of an organism or community that the file does not name. It holds 4 reactions and 1 gene.

1. Lactose galactohydrolase, EC 3.2.1.108
   H2O + LACT -> D-Glucose + Galactose  (cytosol)
   Genes: MAHDIM_11415

2. Lactose galactohydrolase, EC 3.2.1.108
   H2O + beta-Lactose -> beta-D-Glucose + beta D-Galactose  (cytosol)
   Genes: MAHDIM_11415

3. Lactose galactohydrolase, EC 3.2.1.108
   H2O + LACT -> Galactose + ALPHA-D-GLUCOSE  (cytosol)
   Genes: MAHDIM_11415

4. Lactose galactohydrolase, EC 3.2.1.108
   H2O + LACT -> beta D-Galactose + ALPHA-D-GLUCOSE  (cytosol)
   Genes: MAHDIM_11415